One subsystem of iECUMN_1333 (pascalaldo/bigg_models_data), a genome-scale metabolic model of an organism or community that the file does not name: 16 reactions and 15 genes.
The model file names no subsystems; reactions are grouped by the subsystem or pathway that their identifiers have in BiGG, VMH, KEGG or MetaCyc, so a group may be only a fragment of its pathway.

reaction | equation | compartment | EC | gene rule | PMID
dihydroxy-acid dehydratase (2,3-dihydroxy-3-methylbutanoate) | (R)-2,3-Dihydroxy-3-methylbutanoate -> 3-Methyl-2-oxobutanoate + H2O | cytosol | 4.2.1.9 | ECUMN_4297 | -
2-isopropylmalate synthase | 3-Methyl-2-oxobutanoate + Acetyl-CoA + H2O -> 3-Carboxy-3-hydroxy-4-methylpentanoate + CoA + H+ | cytosol | 2.3.3.13 | ECUMN_0076 | -
2-isopropylmalate hydratase | 2-Isopropylmaleate + H2O <-> 3-Carboxy-3-hydroxy-4-methylpentanoate | cytosol | 4.2.1.33 | ECUMN_0073 and ECUMN_0074 | -
valine transaminase | 2-Oxoglutarate + L-Valine <-> 3-Methyl-2-oxobutanoate + L-Glutamate | cytosol | 2.6.1.42, 2.6.1.6 | ECUMN_4296 | -
Valine-pyruvate aminotransferase | 3-Methyl-2-oxobutanoate + L-Alanine <-> Pyruvate + L-Valine | cytosol | 2.6.1.66 | ECUMN_4085 | -
2-aceto-2-hydroxybutanoate synthase | 2-Oxobutanoate + H+ + Pyruvate -> (S)-2-Aceto-2-hydroxybutanoate + CO2 | cytosol | 2.2.1.6 | (ECUMN_4201 and ECUMN_4202) or (ECUMN_0078 and ECUMN_0079) | -
ketol-acid reductoisomerase (2-Acetolactate) | (S)-2-Aceto-2-hydroxybutanoate + H+ + NADPH <-> (R)-2,3-Dihydroxy-3-methylpentanoate + NADP+ | cytosol | 1.1.1.86 | ECUMN_4300 | -
Dihydroxy-acid dehydratase (2,3-dihydroxy-3-methylpentanoate) | (R)-2,3-Dihydroxy-3-methylpentanoate -> (S)-3-Methyl-2-oxopentanoate + H2O | cytosol | 4.2.1.9 | ECUMN_4297 | -
isoleucine transaminase | 2-Oxoglutarate + L-Isoleucine <-> (S)-3-Methyl-2-oxopentanoate + L-Glutamate | cytosol | 2.6.1.42 | ECUMN_4296 | -
leucine transaminase (irreversible) | 4-Methyl-2-oxopentanoate + L-Glutamate -> 2-Oxoglutarate + L-Leucine | cytosol | 2.6.1.42, 2.6.1.6, 2.6.1.67 | ECUMN_4296 or ECUMN_4588 | -
acetolactate synthase | H+ + 2 Pyruvate -> (S)-2-Acetolactate + CO2 | cytosol | 2.2.1.6 | (ECUMN_4201 and ECUMN_4202) or (ECUMN_0078 and ECUMN_0079) | -
ketol-acid reductoisomerase (2,3-dihydroxy-3-methylbutanoate) | (R)-2,3-Dihydroxy-3-methylbutanoate + NADP+ <-> (S)-2-Acetolactate + H+ + NADPH | cytosol | 1.1.1.383, 1.1.1.86 | ECUMN_4300 | -
3-isopropylmalate dehydrogenase | 3-Carboxy-2-hydroxy-4-methylpentanoate + NAD+ -> 3-Carboxy-4-methyl-2-oxopentanoate + H+ + NADH | cytosol | 1.1.1.85 | ECUMN_0075 | -
2-Oxo-4-methyl-3-carboxypentanoate decarboxylation | 3-Carboxy-4-methyl-2-oxopentanoate + H+ -> 4-Methyl-2-oxopentanoate + CO2 | cytosol | 1.1.1.85 | none (spontaneous) | -
3-isopropylmalate dehydratase | 3-Carboxy-2-hydroxy-4-methylpentanoate <-> 2-Isopropylmaleate + H2O | cytosol | 4.2.1.33 | ECUMN_0073 and ECUMN_0074 | -
L-threonine deaminase | L-Threonine -> 2-Oxobutanoate + Ammonium | cytosol | 4.3.1.19 | ECUMN_3601 or ECUMN_4298 | -

Subsystem: Valine, leucine, and isoleucine metabolism